Photobacterium_sp_A22_bc66_testmultiplegenomes (TheMEMOLab/SalmonMicrobialGenomeAtlas_SMGA): Exchange and demand reactions
Organism: an organism or community that the file does not name
5 reactions.

Boundary reactions, cytosol, both ways: S-Adenosyl-4-methylthio-2-oxobutanoate.

Boundary reactions, extracellular space, both ways: Methane; Enterochelin; Fe-enterobactin; Tungstate.